Water-water cycle in an organism or community that the file does not name (part 56 of 206)
Subsystem of Model Exported from COBRA Toolbox (emilpaulitz/PCM), a genome-scale metabolic model of an organism or community that the file does not name. It holds 4779 reactions and 70 genes.

1299. photosystem II (PSII_h_EXP_2107), EC 1.10.3.9
   2 H2O, water [chloroplast] + 4 H+, proton [chloroplast] + 4 Photon [chloroplast] + 2 Plastoquinone-9 [chloroplast] + 0.00847227 prot_G00024 [chloroplast] + 0.00585607 prot_G00137 [chloroplast] + 0.00852701 prot_G00232 [chloroplast] + 0.0043989 prot_G00284 [chloroplast] + 0.00411388 prot_G00503 [chloroplast] + 0.00354605 prot_G00579 [chloroplast] + 0.00334461 prot_G00816 [chloroplast] + 0.00747528 prot_G01199 [chloroplast] + 0.0106338 prot_G01365 [chloroplast] + 0.0106965 prot_G01588 [chloroplast] + 0.0170967 prot_G01601 [chloroplast] + 0.0033811 prot_G01636 [chloroplast] + 0.014829 prot_G01779 [chloroplast] + 0.0144323 prot_P56761 [chloroplast] + 0.00342562 prot_P56779 [chloroplast] + 0.00150243 prot_P56781 [chloroplast] + 0.0025454 prot_P56782 [chloroplast] + 0.00239724 prot_P56790 [chloroplast] + 0.00163125 prot_P60129 [chloroplast] + 0.00139477 prot_P61839 [chloroplast] + 0.00161446 prot_P62095 [chloroplast] + 0.00152104 prot_P62100 [chloroplast] + 0.00138054 prot_P62109 [chloroplast] + 0.00172321 prot_P62113 [chloroplast] -> O2, oxygen [chloroplast] + 4 H+, proton [thylakoidLumen] + 2 Plastoquinol-9 [chloroplast]
   Genes: ATTanz_1_CG10360 and ATTanz_1_CG10430 and ATTanz_1_CG11030 and ATTanz_1_CG11040 and ATTanz_1_1G15490 and ATTanz_1_1G42390 and ATTanz_1_1G59910 and ATTanz_1_1G70640 and ATTanz_1_2G14190 and ATTanz_1_2G29960 and ATTanz_1_3G30260 and ATTanz_1_4G14150 and ATTanz_1_5G66040 and AtCg00070 and AtCg00080 and AtCg00220 and AtCg00270 and AtCg00300 and AtCg00550 and AtCg00560 and AtCg00570 and AtCg00580 and AtCg00690 and AtCg00700

1300. photosystem II (PSII_h_EXP_2108), EC 1.10.3.9
   2 H2O, water [chloroplast] + 4 H+, proton [chloroplast] + 4 Photon [chloroplast] + 2 Plastoquinone-9 [chloroplast] + 0.00847227 prot_G00024 [chloroplast] + 0.00585607 prot_G00137 [chloroplast] + 0.00852701 prot_G00232 [chloroplast] + 0.0043989 prot_G00284 [chloroplast] + 0.00411388 prot_G00503 [chloroplast] + 0.00354605 prot_G00579 [chloroplast] + 0.00334461 prot_G00816 [chloroplast] + 0.00747528 prot_G01199 [chloroplast] + 0.0106338 prot_G01365 [chloroplast] + 0.0033811 prot_G01568 [chloroplast] + 0.0118793 prot_G01589 [chloroplast] + 0.0170967 prot_G01601 [chloroplast] + 0.0266649 prot_G01696 [chloroplast] + 0.0144323 prot_P56761 [chloroplast] + 0.00342562 prot_P56779 [chloroplast] + 0.00150243 prot_P56781 [chloroplast] + 0.0025454 prot_P56782 [chloroplast] + 0.00239724 prot_P56790 [chloroplast] + 0.00163125 prot_P60129 [chloroplast] + 0.00139477 prot_P61839 [chloroplast] + 0.00161446 prot_P62095 [chloroplast] + 0.00152104 prot_P62100 [chloroplast] + 0.00138054 prot_P62109 [chloroplast] + 0.00172321 prot_P62113 [chloroplast] -> O2, oxygen [chloroplast] + 4 H+, proton [thylakoidLumen] + 2 Plastoquinol-9 [chloroplast]
   Genes: ATTanz_1_CG10300 and ATTanz_1_CG10590 and ATTanz_1_CG10940 and ATTanz_1_CG11030 and ATTanz_1_1G15490 and ATTanz_1_1G42390 and ATTanz_1_1G59910 and ATTanz_1_1G70640 and ATTanz_1_2G14190 and ATTanz_1_2G29960 and ATTanz_1_3G30260 and ATTanz_1_4G14150 and ATTanz_1_5G66040 and AtCg00070 and AtCg00080 and AtCg00220 and AtCg00270 and AtCg00300 and AtCg00550 and AtCg00560 and AtCg00570 and AtCg00580 and AtCg00690 and AtCg00700

1301. photosystem II (PSII_h_EXP_2109), EC 1.10.3.9
   2 H2O, water [chloroplast] + 4 H+, proton [chloroplast] + 4 Photon [chloroplast] + 2 Plastoquinone-9 [chloroplast] + 0.00847227 prot_G00024 [chloroplast] + 0.00585607 prot_G00137 [chloroplast] + 0.00852701 prot_G00232 [chloroplast] + 0.0043989 prot_G00284 [chloroplast] + 0.00411388 prot_G00503 [chloroplast] + 0.00354605 prot_G00579 [chloroplast] + 0.00334461 prot_G00816 [chloroplast] + 0.00747528 prot_G01199 [chloroplast] + 0.0106338 prot_G01365 [chloroplast] + 0.0118793 prot_G01589 [chloroplast] + 0.0033811 prot_G01636 [chloroplast] + 0.0170967 prot_G01639 [chloroplast] + 0.0266649 prot_G01696 [chloroplast] + 0.0144323 prot_P56761 [chloroplast] + 0.00342562 prot_P56779 [chloroplast] + 0.00150243 prot_P56781 [chloroplast] + 0.0025454 prot_P56782 [chloroplast] + 0.00239724 prot_P56790 [chloroplast] + 0.00163125 prot_P60129 [chloroplast] + 0.00139477 prot_P61839 [chloroplast] + 0.00161446 prot_P62095 [chloroplast] + 0.00152104 prot_P62100 [chloroplast] + 0.00138054 prot_P62109 [chloroplast] + 0.00172321 prot_P62113 [chloroplast] -> O2, oxygen [chloroplast] + 4 H+, proton [thylakoidLumen] + 2 Plastoquinol-9 [chloroplast]
   Genes: ATTanz_1_CG10300 and ATTanz_1_CG10590 and ATTanz_1_CG10930 and ATTanz_1_CG11040 and ATTanz_1_1G15490 and ATTanz_1_1G42390 and ATTanz_1_1G59910 and ATTanz_1_1G70640 and ATTanz_1_2G14190 and ATTanz_1_2G29960 and ATTanz_1_3G30260 and ATTanz_1_4G14150 and ATTanz_1_5G66040 and AtCg00070 and AtCg00080 and AtCg00220 and AtCg00270 and AtCg00300 and AtCg00550 and AtCg00560 and AtCg00570 and AtCg00580 and AtCg00690 and AtCg00700

1302. photosystem II (PSII_h_EXP_211), EC 1.10.3.9
   2 H2O, water [chloroplast] + 4 H+, proton [chloroplast] + 4 Photon [chloroplast] + 2 Plastoquinone-9 [chloroplast] + 0.00847227 prot_G00024 [chloroplast] + 0.00585607 prot_G00137 [chloroplast] + 0.00852701 prot_G00232 [chloroplast] + 0.0043989 prot_G00284 [chloroplast] + 0.00411388 prot_G00503 [chloroplast] + 0.00354605 prot_G00579 [chloroplast] + 0.00334461 prot_G00816 [chloroplast] + 0.00721216 prot_G01079 [chloroplast] + 0.0106338 prot_G01365 [chloroplast] + 0.0106965 prot_G01588 [chloroplast] + 0.0170967 prot_G01673 [chloroplast] + 0.0033811 prot_G01684 [chloroplast] + 0.0266649 prot_G01696 [chloroplast] + 0.0144323 prot_P56761 [chloroplast] + 0.00342562 prot_P56779 [chloroplast] + 0.00150243 prot_P56781 [chloroplast] + 0.0025454 prot_P56782 [chloroplast] + 0.00239724 prot_P56790 [chloroplast] + 0.00163125 prot_P60129 [chloroplast] + 0.00139477 prot_P61839 [chloroplast] + 0.00161446 prot_P62095 [chloroplast] + 0.00152104 prot_P62100 [chloroplast] + 0.00138054 prot_P62109 [chloroplast] + 0.00172321 prot_P62113 [chloroplast] -> O2, oxygen [chloroplast] + 4 H+, proton [thylakoidLumen] + 2 Plastoquinol-9 [chloroplast]
   Genes: ATTanz_1_CG10360 and ATTanz_1_CG10590 and ATTanz_1_CG11250 and ATTanz_1_CG11570 and ATTanz_1_1G15490 and ATTanz_1_1G42390 and ATTanz_1_1G59910 and ATTanz_1_1G70640 and ATTanz_1_2G14190 and ATTanz_1_2G29960 and ATTanz_1_3G30260 and ATTanz_1_4G28350 and ATTanz_1_5G66040 and AtCg00070 and AtCg00080 and AtCg00220 and AtCg00270 and AtCg00300 and AtCg00550 and AtCg00560 and AtCg00570 and AtCg00580 and AtCg00690 and AtCg00700

1303. photosystem II (PSII_h_EXP_2110), EC 1.10.3.9
   2 H2O, water [chloroplast] + 4 H+, proton [chloroplast] + 4 Photon [chloroplast] + 2 Plastoquinone-9 [chloroplast] + 0.00847227 prot_G00024 [chloroplast] + 0.00585607 prot_G00137 [chloroplast] + 0.00852701 prot_G00232 [chloroplast] + 0.0043989 prot_G00284 [chloroplast] + 0.00411388 prot_G00503 [chloroplast] + 0.00354605 prot_G00579 [chloroplast] + 0.00334461 prot_G00816 [chloroplast] + 0.00747528 prot_G01199 [chloroplast] + 0.0106338 prot_G01365 [chloroplast] + 0.0033811 prot_G01636 [chloroplast] + 0.0118793 prot_G01726 [chloroplast] + 0.0167511 prot_G01767 [chloroplast] + 0.014829 prot_G01779 [chloroplast] + 0.0144323 prot_P56761 [chloroplast] + 0.00342562 prot_P56779 [chloroplast] + 0.00150243 prot_P56781 [chloroplast] + 0.0025454 prot_P56782 [chloroplast] + 0.00239724 prot_P56790 [chloroplast] + 0.00163125 prot_P60129 [chloroplast] + 0.00139477 prot_P61839 [chloroplast] + 0.00161446 prot_P62095 [chloroplast] + 0.00152104 prot_P62100 [chloroplast] + 0.00138054 prot_P62109 [chloroplast] + 0.00172321 prot_P62113 [chloroplast] -> O2, oxygen [chloroplast] + 4 H+, proton [thylakoidLumen] + 2 Plastoquinol-9 [chloroplast]
   Genes: ATTanz_1_CG10040 and ATTanz_1_CG10430 and ATTanz_1_CG11040 and ATTanz_1_CG11350 and ATTanz_1_1G15490 and ATTanz_1_1G42390 and ATTanz_1_1G59910 and ATTanz_1_1G70640 and ATTanz_1_2G14190 and ATTanz_1_2G29960 and ATTanz_1_3G30260 and ATTanz_1_4G14150 and ATTanz_1_5G66040 and AtCg00070 and AtCg00080 and AtCg00220 and AtCg00270 and AtCg00300 and AtCg00550 and AtCg00560 and AtCg00570 and AtCg00580 and AtCg00690 and AtCg00700

1304. photosystem II (PSII_h_EXP_2111), EC 1.10.3.9
   2 H2O, water [chloroplast] + 4 H+, proton [chloroplast] + 4 Photon [chloroplast] + 2 Plastoquinone-9 [chloroplast] + 0.00847227 prot_G00024 [chloroplast] + 0.00585607 prot_G00137 [chloroplast] + 0.00852701 prot_G00232 [chloroplast] + 0.0043989 prot_G00284 [chloroplast] + 0.00411388 prot_G00503 [chloroplast] + 0.00354605 prot_G00579 [chloroplast] + 0.00334461 prot_G00816 [chloroplast] + 0.00747528 prot_G01199 [chloroplast] + 0.0106338 prot_G01365 [chloroplast] + 0.0170967 prot_G01601 [chloroplast] + 0.0118793 prot_G01726 [chloroplast] + 0.0033811 prot_G01765 [chloroplast] + 0.014829 prot_G01779 [chloroplast] + 0.0144323 prot_P56761 [chloroplast] + 0.00342562 prot_P56779 [chloroplast] + 0.00150243 prot_P56781 [chloroplast] + 0.0025454 prot_P56782 [chloroplast] + 0.00239724 prot_P56790 [chloroplast] + 0.00163125 prot_P60129 [chloroplast] + 0.00139477 prot_P61839 [chloroplast] + 0.00161446 prot_P62095 [chloroplast] + 0.00152104 prot_P62100 [chloroplast] + 0.00138054 prot_P62109 [chloroplast] + 0.00172321 prot_P62113 [chloroplast] -> O2, oxygen [chloroplast] + 4 H+, proton [thylakoidLumen] + 2 Plastoquinol-9 [chloroplast]
   Genes: ATTanz_1_CG10040 and ATTanz_1_CG10430 and ATTanz_1_CG11030 and ATTanz_1_CG11360 and ATTanz_1_1G15490 and ATTanz_1_1G42390 and ATTanz_1_1G59910 and ATTanz_1_1G70640 and ATTanz_1_2G14190 and ATTanz_1_2G29960 and ATTanz_1_3G30260 and ATTanz_1_4G14150 and ATTanz_1_5G66040 and AtCg00070 and AtCg00080 and AtCg00220 and AtCg00270 and AtCg00300 and AtCg00550 and AtCg00560 and AtCg00570 and AtCg00580 and AtCg00690 and AtCg00700

1305. photosystem II (PSII_h_EXP_2112), EC 1.10.3.9
   2 H2O, water [chloroplast] + 4 H+, proton [chloroplast] + 4 Photon [chloroplast] + 2 Plastoquinone-9 [chloroplast] + 0.00847227 prot_G00024 [chloroplast] + 0.00585607 prot_G00137 [chloroplast] + 0.00852701 prot_G00232 [chloroplast] + 0.0043989 prot_G00284 [chloroplast] + 0.00411388 prot_G00503 [chloroplast] + 0.00354605 prot_G00579 [chloroplast] + 0.00334461 prot_G00816 [chloroplast] + 0.00747528 prot_G01199 [chloroplast] + 0.0106338 prot_G01365 [chloroplast] + 0.0033811 prot_G01568 [chloroplast] + 0.0118793 prot_G01726 [chloroplast] + 0.0170967 prot_G01731 [chloroplast] + 0.014829 prot_G01779 [chloroplast] + 0.0144323 prot_P56761 [chloroplast] + 0.00342562 prot_P56779 [chloroplast] + 0.00150243 prot_P56781 [chloroplast] + 0.0025454 prot_P56782 [chloroplast] + 0.00239724 prot_P56790 [chloroplast] + 0.00163125 prot_P60129 [chloroplast] + 0.00139477 prot_P61839 [chloroplast] + 0.00161446 prot_P62095 [chloroplast] + 0.00152104 prot_P62100 [chloroplast] + 0.00138054 prot_P62109 [chloroplast] + 0.00172321 prot_P62113 [chloroplast] -> O2, oxygen [chloroplast] + 4 H+, proton [thylakoidLumen] + 2 Plastoquinol-9 [chloroplast]
   Genes: ATTanz_1_CG10040 and ATTanz_1_CG10430 and ATTanz_1_CG10940 and ATTanz_1_CG11450 and ATTanz_1_1G15490 and ATTanz_1_1G42390 and ATTanz_1_1G59910 and ATTanz_1_1G70640 and ATTanz_1_2G14190 and ATTanz_1_2G29960 and ATTanz_1_3G30260 and ATTanz_1_4G14150 and ATTanz_1_5G66040 and AtCg00070 and AtCg00080 and AtCg00220 and AtCg00270 and AtCg00300 and AtCg00550 and AtCg00560 and AtCg00570 and AtCg00580 and AtCg00690 and AtCg00700

1306. photosystem II (PSII_h_EXP_2113), EC 1.10.3.9
   2 H2O, water [chloroplast] + 4 H+, proton [chloroplast] + 4 Photon [chloroplast] + 2 Plastoquinone-9 [chloroplast] + 0.00847227 prot_G00024 [chloroplast] + 0.00585607 prot_G00137 [chloroplast] + 0.00852701 prot_G00232 [chloroplast] + 0.0043989 prot_G00284 [chloroplast] + 0.00411388 prot_G00503 [chloroplast] + 0.00354605 prot_G00579 [chloroplast] + 0.00334461 prot_G00816 [chloroplast] + 0.00747528 prot_G01199 [chloroplast] + 0.0106338 prot_G01365 [chloroplast] + 0.0170967 prot_G01639 [chloroplast] + 0.0033811 prot_G01722 [chloroplast] + 0.0118793 prot_G01726 [chloroplast] + 0.014829 prot_G01779 [chloroplast] + 0.0144323 prot_P56761 [chloroplast] + 0.00342562 prot_P56779 [chloroplast] + 0.00150243 prot_P56781 [chloroplast] + 0.0025454 prot_P56782 [chloroplast] + 0.00239724 prot_P56790 [chloroplast] + 0.00163125 prot_P60129 [chloroplast] + 0.00139477 prot_P61839 [chloroplast] + 0.00161446 prot_P62095 [chloroplast] + 0.00152104 prot_P62100 [chloroplast] + 0.00138054 prot_P62109 [chloroplast] + 0.00172321 prot_P62113 [chloroplast] -> O2, oxygen [chloroplast] + 4 H+, proton [thylakoidLumen] + 2 Plastoquinol-9 [chloroplast]
   Genes: ATTanz_1_CG10040 and ATTanz_1_CG10430 and ATTanz_1_CG10930 and ATTanz_1_CG11460 and ATTanz_1_1G15490 and ATTanz_1_1G42390 and ATTanz_1_1G59910 and ATTanz_1_1G70640 and ATTanz_1_2G14190 and ATTanz_1_2G29960 and ATTanz_1_3G30260 and ATTanz_1_4G14150 and ATTanz_1_5G66040 and AtCg00070 and AtCg00080 and AtCg00220 and AtCg00270 and AtCg00300 and AtCg00550 and AtCg00560 and AtCg00570 and AtCg00580 and AtCg00690 and AtCg00700

1307. photosystem II (PSII_h_EXP_2114), EC 1.10.3.9
   2 H2O, water [chloroplast] + 4 H+, proton [chloroplast] + 4 Photon [chloroplast] + 2 Plastoquinone-9 [chloroplast] + 0.00847227 prot_G00024 [chloroplast] + 0.00585607 prot_G00137 [chloroplast] + 0.00852701 prot_G00232 [chloroplast] + 0.0043989 prot_G00284 [chloroplast] + 0.00411388 prot_G00503 [chloroplast] + 0.00354605 prot_G00579 [chloroplast] + 0.00334461 prot_G00816 [chloroplast] + 0.00747528 prot_G01199 [chloroplast] + 0.0106338 prot_G01365 [chloroplast] + 0.0162694 prot_G01576 [chloroplast] + 0.0106965 prot_G01588 [chloroplast] + 0.0266649 prot_G01619 [chloroplast] + 0.0033811 prot_G01664 [chloroplast] + 0.0144323 prot_P56761 [chloroplast] + 0.00342562 prot_P56779 [chloroplast] + 0.00150243 prot_P56781 [chloroplast] + 0.0025454 prot_P56782 [chloroplast] + 0.00239724 prot_P56790 [chloroplast] + 0.00163125 prot_P60129 [chloroplast] + 0.00139477 prot_P61839 [chloroplast] + 0.00161446 prot_P62095 [chloroplast] + 0.00152104 prot_P62100 [chloroplast] + 0.00138054 prot_P62109 [chloroplast] + 0.00172321 prot_P62113 [chloroplast] -> O2, oxygen [chloroplast] + 4 H+, proton [thylakoidLumen] + 2 Plastoquinol-9 [chloroplast]
   Genes: ATTanz_1_CG10360 and ATTanz_1_CG10500 and ATTanz_1_CG10730 and ATTanz_1_CG11260 and ATTanz_1_1G15490 and ATTanz_1_1G42390 and ATTanz_1_1G59910 and ATTanz_1_1G70640 and ATTanz_1_2G14190 and ATTanz_1_2G29960 and ATTanz_1_3G30260 and ATTanz_1_4G14150 and ATTanz_1_5G66040 and AtCg00070 and AtCg00080 and AtCg00220 and AtCg00270 and AtCg00300 and AtCg00550 and AtCg00560 and AtCg00570 and AtCg00580 and AtCg00690 and AtCg00700

1308. photosystem II (PSII_h_EXP_2115), EC 1.10.3.9
   2 H2O, water [chloroplast] + 4 H+, proton [chloroplast] + 4 Photon [chloroplast] + 2 Plastoquinone-9 [chloroplast] + 0.00847227 prot_G00024 [chloroplast] + 0.00585607 prot_G00137 [chloroplast] + 0.00852701 prot_G00232 [chloroplast] + 0.0043989 prot_G00284 [chloroplast] + 0.00411388 prot_G00503 [chloroplast] + 0.00354605 prot_G00579 [chloroplast] + 0.00334461 prot_G00816 [chloroplast] + 0.00747528 prot_G01199 [chloroplast] + 0.0106338 prot_G01365 [chloroplast] + 0.0170967 prot_G01601 [chloroplast] + 0.0033811 prot_G01636 [chloroplast] + 0.0266649 prot_G01696 [chloroplast] + 0.0118793 prot_G01706 [chloroplast] + 0.0144323 prot_P56761 [chloroplast] + 0.00342562 prot_P56779 [chloroplast] + 0.00150243 prot_P56781 [chloroplast] + 0.0025454 prot_P56782 [chloroplast] + 0.00239724 prot_P56790 [chloroplast] + 0.00163125 prot_P60129 [chloroplast] + 0.00139477 prot_P61839 [chloroplast] + 0.00161446 prot_P62095 [chloroplast] + 0.00152104 prot_P62100 [chloroplast] + 0.00138054 prot_P62109 [chloroplast] + 0.00172321 prot_P62113 [chloroplast] -> O2, oxygen [chloroplast] + 4 H+, proton [thylakoidLumen] + 2 Plastoquinol-9 [chloroplast]
   Genes: ATTanz_1_CG10190 and ATTanz_1_CG10590 and ATTanz_1_CG11030 and ATTanz_1_CG11040 and ATTanz_1_1G15490 and ATTanz_1_1G42390 and ATTanz_1_1G59910 and ATTanz_1_1G70640 and ATTanz_1_2G14190 and ATTanz_1_2G29960 and ATTanz_1_3G30260 and ATTanz_1_4G14150 and ATTanz_1_5G66040 and AtCg00070 and AtCg00080 and AtCg00220 and AtCg00270 and AtCg00300 and AtCg00550 and AtCg00560 and AtCg00570 and AtCg00580 and AtCg00690 and AtCg00700

1309. photosystem II (PSII_h_EXP_2116), EC 1.10.3.9
   2 H2O, water [chloroplast] + 4 H+, proton [chloroplast] + 4 Photon [chloroplast] + 2 Plastoquinone-9 [chloroplast] + 0.00847227 prot_G00024 [chloroplast] + 0.00585607 prot_G00137 [chloroplast] + 0.00852701 prot_G00232 [chloroplast] + 0.0043989 prot_G00284 [chloroplast] + 0.00411388 prot_G00503 [chloroplast] + 0.00354605 prot_G00579 [chloroplast] + 0.00334461 prot_G00816 [chloroplast] + 0.00747528 prot_G01199 [chloroplast] + 0.0106338 prot_G01365 [chloroplast] + 0.0118793 prot_G01575 [chloroplast] + 0.0170967 prot_G01717 [chloroplast] + 0.0033811 prot_G01740 [chloroplast] + 0.014829 prot_G01779 [chloroplast] + 0.0144323 prot_P56761 [chloroplast] + 0.00342562 prot_P56779 [chloroplast] + 0.00150243 prot_P56781 [chloroplast] + 0.0025454 prot_P56782 [chloroplast] + 0.00239724 prot_P56790 [chloroplast] + 0.00163125 prot_P60129 [chloroplast] + 0.00139477 prot_P61839 [chloroplast] + 0.00161446 prot_P62095 [chloroplast] + 0.00152104 prot_P62100 [chloroplast] + 0.00138054 prot_P62109 [chloroplast] + 0.00172321 prot_P62113 [chloroplast] -> O2, oxygen [chloroplast] + 4 H+, proton [thylakoidLumen] + 2 Plastoquinol-9 [chloroplast]
   Genes: ATTanz_1_CG10110 and ATTanz_1_CG10430 and ATTanz_1_CG11150 and ATTanz_1_CG11160 and ATTanz_1_1G15490 and ATTanz_1_1G42390 and ATTanz_1_1G59910 and ATTanz_1_1G70640 and ATTanz_1_2G14190 and ATTanz_1_2G29960 and ATTanz_1_3G30260 and ATTanz_1_4G14150 and ATTanz_1_5G66040 and AtCg00070 and AtCg00080 and AtCg00220 and AtCg00270 and AtCg00300 and AtCg00550 and AtCg00560 and AtCg00570 and AtCg00580 and AtCg00690 and AtCg00700

1310. photosystem II (PSII_h_EXP_2117), EC 1.10.3.9
   2 H2O, water [chloroplast] + 4 H+, proton [chloroplast] + 4 Photon [chloroplast] + 2 Plastoquinone-9 [chloroplast] + 0.00847227 prot_G00024 [chloroplast] + 0.00585607 prot_G00137 [chloroplast] + 0.00852701 prot_G00232 [chloroplast] + 0.0043989 prot_G00284 [chloroplast] + 0.00411388 prot_G00503 [chloroplast] + 0.00354605 prot_G00579 [chloroplast] + 0.00334461 prot_G00816 [chloroplast] + 0.00747528 prot_G01199 [chloroplast] + 0.0106338 prot_G01365 [chloroplast] + 0.0266649 prot_G01619 [chloroplast] + 0.0170967 prot_G01717 [chloroplast] + 0.0118793 prot_G01726 [chloroplast] + 0.0033811 prot_G01740 [chloroplast] + 0.0144323 prot_P56761 [chloroplast] + 0.00342562 prot_P56779 [chloroplast] + 0.00150243 prot_P56781 [chloroplast] + 0.0025454 prot_P56782 [chloroplast] + 0.00239724 prot_P56790 [chloroplast] + 0.00163125 prot_P60129 [chloroplast] + 0.00139477 prot_P61839 [chloroplast] + 0.00161446 prot_P62095 [chloroplast] + 0.00152104 prot_P62100 [chloroplast] + 0.00138054 prot_P62109 [chloroplast] + 0.00172321 prot_P62113 [chloroplast] -> O2, oxygen [chloroplast] + 4 H+, proton [thylakoidLumen] + 2 Plastoquinol-9 [chloroplast]
   Genes: ATTanz_1_CG10040 and ATTanz_1_CG10500 and ATTanz_1_CG11150 and ATTanz_1_CG11160 and ATTanz_1_1G15490 and ATTanz_1_1G42390 and ATTanz_1_1G59910 and ATTanz_1_1G70640 and ATTanz_1_2G14190 and ATTanz_1_2G29960 and ATTanz_1_3G30260 and ATTanz_1_4G14150 and ATTanz_1_5G66040 and AtCg00070 and AtCg00080 and AtCg00220 and AtCg00270 and AtCg00300 and AtCg00550 and AtCg00560 and AtCg00570 and AtCg00580 and AtCg00690 and AtCg00700

1311. photosystem II (PSII_h_EXP_2118), EC 1.10.3.9
   2 H2O, water [chloroplast] + 4 H+, proton [chloroplast] + 4 Photon [chloroplast] + 2 Plastoquinone-9 [chloroplast] + 0.00847227 prot_G00024 [chloroplast] + 0.00585607 prot_G00137 [chloroplast] + 0.00852701 prot_G00232 [chloroplast] + 0.0043989 prot_G00284 [chloroplast] + 0.00411388 prot_G00503 [chloroplast] + 0.00354605 prot_G00579 [chloroplast] + 0.00334461 prot_G00816 [chloroplast] + 0.00747528 prot_G01199 [chloroplast] + 0.0106338 prot_G01365 [chloroplast] + 0.0162694 prot_G01576 [chloroplast] + 0.0106965 prot_G01588 [chloroplast] + 0.0266649 prot_G01696 [chloroplast] + 0.0033811 prot_G01740 [chloroplast] + 0.0144323 prot_P56761 [chloroplast] + 0.00342562 prot_P56779 [chloroplast] + 0.00150243 prot_P56781 [chloroplast] + 0.0025454 prot_P56782 [chloroplast] + 0.00239724 prot_P56790 [chloroplast] + 0.00163125 prot_P60129 [chloroplast] + 0.00139477 prot_P61839 [chloroplast] + 0.00161446 prot_P62095 [chloroplast] + 0.00152104 prot_P62100 [chloroplast] + 0.00138054 prot_P62109 [chloroplast] + 0.00172321 prot_P62113 [chloroplast] -> O2, oxygen [chloroplast] + 4 H+, proton [thylakoidLumen] + 2 Plastoquinol-9 [chloroplast]
   Genes: ATTanz_1_CG10360 and ATTanz_1_CG10590 and ATTanz_1_CG10730 and ATTanz_1_CG11160 and ATTanz_1_1G15490 and ATTanz_1_1G42390 and ATTanz_1_1G59910 and ATTanz_1_1G70640 and ATTanz_1_2G14190 and ATTanz_1_2G29960 and ATTanz_1_3G30260 and ATTanz_1_4G14150 and ATTanz_1_5G66040 and AtCg00070 and AtCg00080 and AtCg00220 and AtCg00270 and AtCg00300 and AtCg00550 and AtCg00560 and AtCg00570 and AtCg00580 and AtCg00690 and AtCg00700

1312. photosystem II (PSII_h_EXP_2119), EC 1.10.3.9
   2 H2O, water [chloroplast] + 4 H+, proton [chloroplast] + 4 Photon [chloroplast] + 2 Plastoquinone-9 [chloroplast] + 0.00847227 prot_G00024 [chloroplast] + 0.00585607 prot_G00137 [chloroplast] + 0.00852701 prot_G00232 [chloroplast] + 0.0043989 prot_G00284 [chloroplast] + 0.00411388 prot_G00503 [chloroplast] + 0.00354605 prot_G00579 [chloroplast] + 0.00334461 prot_G00816 [chloroplast] + 0.00747528 prot_G01199 [chloroplast] + 0.0106338 prot_G01365 [chloroplast] + 0.0118793 prot_G01575 [chloroplast] + 0.0033811 prot_G01636 [chloroplast] + 0.0266649 prot_G01698 [chloroplast] + 0.0170967 prot_G01717 [chloroplast] + 0.0144323 prot_P56761 [chloroplast] + 0.00342562 prot_P56779 [chloroplast] + 0.00150243 prot_P56781 [chloroplast] + 0.0025454 prot_P56782 [chloroplast] + 0.00239724 prot_P56790 [chloroplast] + 0.00163125 prot_P60129 [chloroplast] + 0.00139477 prot_P61839 [chloroplast] + 0.00161446 prot_P62095 [chloroplast] + 0.00152104 prot_P62100 [chloroplast] + 0.00138054 prot_P62109 [chloroplast] + 0.00172321 prot_P62113 [chloroplast] -> O2, oxygen [chloroplast] + 4 H+, proton [thylakoidLumen] + 2 Plastoquinol-9 [chloroplast]
   Genes: ATTanz_1_CG10110 and ATTanz_1_CG10540 and ATTanz_1_CG11040 and ATTanz_1_CG11150 and ATTanz_1_1G15490 and ATTanz_1_1G42390 and ATTanz_1_1G59910 and ATTanz_1_1G70640 and ATTanz_1_2G14190 and ATTanz_1_2G29960 and ATTanz_1_3G30260 and ATTanz_1_4G14150 and ATTanz_1_5G66040 and AtCg00070 and AtCg00080 and AtCg00220 and AtCg00270 and AtCg00300 and AtCg00550 and AtCg00560 and AtCg00570 and AtCg00580 and AtCg00690 and AtCg00700

1313. photosystem II (PSII_h_EXP_212), EC 1.10.3.9
   2 H2O, water [chloroplast] + 4 H+, proton [chloroplast] + 4 Photon [chloroplast] + 2 Plastoquinone-9 [chloroplast] + 0.00847227 prot_G00024 [chloroplast] + 0.00585607 prot_G00137 [chloroplast] + 0.00852701 prot_G00232 [chloroplast] + 0.0043989 prot_G00284 [chloroplast] + 0.00411388 prot_G00503 [chloroplast] + 0.00354605 prot_G00579 [chloroplast] + 0.00334461 prot_G00816 [chloroplast] + 0.00721216 prot_G01079 [chloroplast] + 0.0106338 prot_G01365 [chloroplast] + 0.0106965 prot_G01588 [chloroplast] + 0.0266649 prot_G01619 [chloroplast] + 0.0033811 prot_G01722 [chloroplast] + 0.0170967 prot_G01731 [chloroplast] + 0.0144323 prot_P56761 [chloroplast] + 0.00342562 prot_P56779 [chloroplast] + 0.00150243 prot_P56781 [chloroplast] + 0.0025454 prot_P56782 [chloroplast] + 0.00239724 prot_P56790 [chloroplast] + 0.00163125 prot_P60129 [chloroplast] + 0.00139477 prot_P61839 [chloroplast] + 0.00161446 prot_P62095 [chloroplast] + 0.00152104 prot_P62100 [chloroplast] + 0.00138054 prot_P62109 [chloroplast] + 0.00172321 prot_P62113 [chloroplast] -> O2, oxygen [chloroplast] + 4 H+, proton [thylakoidLumen] + 2 Plastoquinol-9 [chloroplast]
   Genes: ATTanz_1_CG10360 and ATTanz_1_CG10500 and ATTanz_1_CG11450 and ATTanz_1_CG11460 and ATTanz_1_1G15490 and ATTanz_1_1G42390 and ATTanz_1_1G59910 and ATTanz_1_1G70640 and ATTanz_1_2G14190 and ATTanz_1_2G29960 and ATTanz_1_3G30260 and ATTanz_1_4G28350 and ATTanz_1_5G66040 and AtCg00070 and AtCg00080 and AtCg00220 and AtCg00270 and AtCg00300 and AtCg00550 and AtCg00560 and AtCg00570 and AtCg00580 and AtCg00690 and AtCg00700

1314. photosystem II (PSII_h_EXP_2120), EC 1.10.3.9
   2 H2O, water [chloroplast] + 4 H+, proton [chloroplast] + 4 Photon [chloroplast] + 2 Plastoquinone-9 [chloroplast] + 0.00847227 prot_G00024 [chloroplast] + 0.00585607 prot_G00137 [chloroplast] + 0.00852701 prot_G00232 [chloroplast] + 0.0043989 prot_G00284 [chloroplast] + 0.00411388 prot_G00503 [chloroplast] + 0.00354605 prot_G00579 [chloroplast] + 0.00334461 prot_G00816 [chloroplast] + 0.00747528 prot_G01199 [chloroplast] + 0.0106338 prot_G01365 [chloroplast] + 0.0118793 prot_G01575 [chloroplast] + 0.0170967 prot_G01601 [chloroplast] + 0.0266649 prot_G01698 [chloroplast] + 0.0033811 prot_G01740 [chloroplast] + 0.0144323 prot_P56761 [chloroplast] + 0.00342562 prot_P56779 [chloroplast] + 0.00150243 prot_P56781 [chloroplast] + 0.0025454 prot_P56782 [chloroplast] + 0.00239724 prot_P56790 [chloroplast] + 0.00163125 prot_P60129 [chloroplast] + 0.00139477 prot_P61839 [chloroplast] + 0.00161446 prot_P62095 [chloroplast] + 0.00152104 prot_P62100 [chloroplast] + 0.00138054 prot_P62109 [chloroplast] + 0.00172321 prot_P62113 [chloroplast] -> O2, oxygen [chloroplast] + 4 H+, proton [thylakoidLumen] + 2 Plastoquinol-9 [chloroplast]
   Genes: ATTanz_1_CG10110 and ATTanz_1_CG10540 and ATTanz_1_CG11030 and ATTanz_1_CG11160 and ATTanz_1_1G15490 and ATTanz_1_1G42390 and ATTanz_1_1G59910 and ATTanz_1_1G70640 and ATTanz_1_2G14190 and ATTanz_1_2G29960 and ATTanz_1_3G30260 and ATTanz_1_4G14150 and ATTanz_1_5G66040 and AtCg00070 and AtCg00080 and AtCg00220 and AtCg00270 and AtCg00300 and AtCg00550 and AtCg00560 and AtCg00570 and AtCg00580 and AtCg00690 and AtCg00700

1315. photosystem II (PSII_h_EXP_2121), EC 1.10.3.9
   2 H2O, water [chloroplast] + 4 H+, proton [chloroplast] + 4 Photon [chloroplast] + 2 Plastoquinone-9 [chloroplast] + 0.00847227 prot_G00024 [chloroplast] + 0.00585607 prot_G00137 [chloroplast] + 0.00852701 prot_G00232 [chloroplast] + 0.0043989 prot_G00284 [chloroplast] + 0.00411388 prot_G00503 [chloroplast] + 0.00354605 prot_G00579 [chloroplast] + 0.00334461 prot_G00816 [chloroplast] + 0.00747528 prot_G01199 [chloroplast] + 0.0106338 prot_G01365 [chloroplast] + 0.0033811 prot_G01568 [chloroplast] + 0.0118793 prot_G01575 [chloroplast] + 0.0170967 prot_G01673 [chloroplast] + 0.0266649 prot_G01698 [chloroplast] + 0.0144323 prot_P56761 [chloroplast] + 0.00342562 prot_P56779 [chloroplast] + 0.00150243 prot_P56781 [chloroplast] + 0.0025454 prot_P56782 [chloroplast] + 0.00239724 prot_P56790 [chloroplast] + 0.00163125 prot_P60129 [chloroplast] + 0.00139477 prot_P61839 [chloroplast] + 0.00161446 prot_P62095 [chloroplast] + 0.00152104 prot_P62100 [chloroplast] + 0.00138054 prot_P62109 [chloroplast] + 0.00172321 prot_P62113 [chloroplast] -> O2, oxygen [chloroplast] + 4 H+, proton [thylakoidLumen] + 2 Plastoquinol-9 [chloroplast]
   Genes: ATTanz_1_CG10110 and ATTanz_1_CG10540 and ATTanz_1_CG10940 and ATTanz_1_CG11250 and ATTanz_1_1G15490 and ATTanz_1_1G42390 and ATTanz_1_1G59910 and ATTanz_1_1G70640 and ATTanz_1_2G14190 and ATTanz_1_2G29960 and ATTanz_1_3G30260 and ATTanz_1_4G14150 and ATTanz_1_5G66040 and AtCg00070 and AtCg00080 and AtCg00220 and AtCg00270 and AtCg00300 and AtCg00550 and AtCg00560 and AtCg00570 and AtCg00580 and AtCg00690 and AtCg00700

1316. photosystem II (PSII_h_EXP_2122), EC 1.10.3.9
   2 H2O, water [chloroplast] + 4 H+, proton [chloroplast] + 4 Photon [chloroplast] + 2 Plastoquinone-9 [chloroplast] + 0.00847227 prot_G00024 [chloroplast] + 0.00585607 prot_G00137 [chloroplast] + 0.00852701 prot_G00232 [chloroplast] + 0.0043989 prot_G00284 [chloroplast] + 0.00411388 prot_G00503 [chloroplast] + 0.00354605 prot_G00579 [chloroplast] + 0.00334461 prot_G00816 [chloroplast] + 0.00747528 prot_G01199 [chloroplast] + 0.0106338 prot_G01365 [chloroplast] + 0.0118793 prot_G01575 [chloroplast] + 0.0170967 prot_G01639 [chloroplast] + 0.0033811 prot_G01664 [chloroplast] + 0.0266649 prot_G01698 [chloroplast] + 0.0144323 prot_P56761 [chloroplast] + 0.00342562 prot_P56779 [chloroplast] + 0.00150243 prot_P56781 [chloroplast] + 0.0025454 prot_P56782 [chloroplast] + 0.00239724 prot_P56790 [chloroplast] + 0.00163125 prot_P60129 [chloroplast] + 0.00139477 prot_P61839 [chloroplast] + 0.00161446 prot_P62095 [chloroplast] + 0.00152104 prot_P62100 [chloroplast] + 0.00138054 prot_P62109 [chloroplast] + 0.00172321 prot_P62113 [chloroplast] -> O2, oxygen [chloroplast] + 4 H+, proton [thylakoidLumen] + 2 Plastoquinol-9 [chloroplast]
   Genes: ATTanz_1_CG10110 and ATTanz_1_CG10540 and ATTanz_1_CG10930 and ATTanz_1_CG11260 and ATTanz_1_1G15490 and ATTanz_1_1G42390 and ATTanz_1_1G59910 and ATTanz_1_1G70640 and ATTanz_1_2G14190 and ATTanz_1_2G29960 and ATTanz_1_3G30260 and ATTanz_1_4G14150 and ATTanz_1_5G66040 and AtCg00070 and AtCg00080 and AtCg00220 and AtCg00270 and AtCg00300 and AtCg00550 and AtCg00560 and AtCg00570 and AtCg00580 and AtCg00690 and AtCg00700

1317. photosystem II (PSII_h_EXP_2123), EC 1.10.3.9
   2 H2O, water [chloroplast] + 4 H+, proton [chloroplast] + 4 Photon [chloroplast] + 2 Plastoquinone-9 [chloroplast] + 0.00847227 prot_G00024 [chloroplast] + 0.00585607 prot_G00137 [chloroplast] + 0.00852701 prot_G00232 [chloroplast] + 0.0043989 prot_G00284 [chloroplast] + 0.00411388 prot_G00503 [chloroplast] + 0.00354605 prot_G00579 [chloroplast] + 0.00334461 prot_G00816 [chloroplast] + 0.00747528 prot_G01199 [chloroplast] + 0.0106338 prot_G01365 [chloroplast] + 0.0118793 prot_G01575 [chloroplast] + 0.0162694 prot_G01576 [chloroplast] + 0.0266649 prot_G01698 [chloroplast] + 0.0033811 prot_G01722 [chloroplast] + 0.0144323 prot_P56761 [chloroplast] + 0.00342562 prot_P56779 [chloroplast] + 0.00150243 prot_P56781 [chloroplast] + 0.0025454 prot_P56782 [chloroplast] + 0.00239724 prot_P56790 [chloroplast] + 0.00163125 prot_P60129 [chloroplast] + 0.00139477 prot_P61839 [chloroplast] + 0.00161446 prot_P62095 [chloroplast] + 0.00152104 prot_P62100 [chloroplast] + 0.00138054 prot_P62109 [chloroplast] + 0.00172321 prot_P62113 [chloroplast] -> O2, oxygen [chloroplast] + 4 H+, proton [thylakoidLumen] + 2 Plastoquinol-9 [chloroplast]
   Genes: ATTanz_1_CG10110 and ATTanz_1_CG10540 and ATTanz_1_CG10730 and ATTanz_1_CG11460 and ATTanz_1_1G15490 and ATTanz_1_1G42390 and ATTanz_1_1G59910 and ATTanz_1_1G70640 and ATTanz_1_2G14190 and ATTanz_1_2G29960 and ATTanz_1_3G30260 and ATTanz_1_4G14150 and ATTanz_1_5G66040 and AtCg00070 and AtCg00080 and AtCg00220 and AtCg00270 and AtCg00300 and AtCg00550 and AtCg00560 and AtCg00570 and AtCg00580 and AtCg00690 and AtCg00700

1318. photosystem II (PSII_h_EXP_2124), EC 1.10.3.9
   2 H2O, water [chloroplast] + 4 H+, proton [chloroplast] + 4 Photon [chloroplast] + 2 Plastoquinone-9 [chloroplast] + 0.00847227 prot_G00024 [chloroplast] + 0.00585607 prot_G00137 [chloroplast] + 0.00852701 prot_G00232 [chloroplast] + 0.0043989 prot_G00284 [chloroplast] + 0.00411388 prot_G00503 [chloroplast] + 0.00354605 prot_G00579 [chloroplast] + 0.00334461 prot_G00816 [chloroplast] + 0.00747528 prot_G01199 [chloroplast] + 0.0106338 prot_G01365 [chloroplast] + 0.0118793 prot_G01575 [chloroplast] + 0.0162694 prot_G01576 [chloroplast] + 0.0033811 prot_G01684 [chloroplast] + 0.014829 prot_G01779 [chloroplast] + 0.0144323 prot_P56761 [chloroplast] + 0.00342562 prot_P56779 [chloroplast] + 0.00150243 prot_P56781 [chloroplast] + 0.0025454 prot_P56782 [chloroplast] + 0.00239724 prot_P56790 [chloroplast] + 0.00163125 prot_P60129 [chloroplast] + 0.00139477 prot_P61839 [chloroplast] + 0.00161446 prot_P62095 [chloroplast] + 0.00152104 prot_P62100 [chloroplast] + 0.00138054 prot_P62109 [chloroplast] + 0.00172321 prot_P62113 [chloroplast] -> O2, oxygen [chloroplast] + 4 H+, proton [thylakoidLumen] + 2 Plastoquinol-9 [chloroplast]
   Genes: ATTanz_1_CG10110 and ATTanz_1_CG10430 and ATTanz_1_CG10730 and ATTanz_1_CG11570 and ATTanz_1_1G15490 and ATTanz_1_1G42390 and ATTanz_1_1G59910 and ATTanz_1_1G70640 and ATTanz_1_2G14190 and ATTanz_1_2G29960 and ATTanz_1_3G30260 and ATTanz_1_4G14150 and ATTanz_1_5G66040 and AtCg00070 and AtCg00080 and AtCg00220 and AtCg00270 and AtCg00300 and AtCg00550 and AtCg00560 and AtCg00570 and AtCg00580 and AtCg00690 and AtCg00700

1319. photosystem II (PSII_h_EXP_2125), EC 1.10.3.9
   2 H2O, water [chloroplast] + 4 H+, proton [chloroplast] + 4 Photon [chloroplast] + 2 Plastoquinone-9 [chloroplast] + 0.00847227 prot_G00024 [chloroplast] + 0.00585607 prot_G00137 [chloroplast] + 0.00852701 prot_G00232 [chloroplast] + 0.0043989 prot_G00284 [chloroplast] + 0.00411388 prot_G00503 [chloroplast] + 0.00354605 prot_G00579 [chloroplast] + 0.00334461 prot_G00816 [chloroplast] + 0.00747528 prot_G01199 [chloroplast] + 0.0106338 prot_G01365 [chloroplast] + 0.0162694 prot_G01576 [chloroplast] + 0.0266649 prot_G01619 [chloroplast] + 0.0033811 prot_G01684 [chloroplast] + 0.0118793 prot_G01726 [chloroplast] + 0.0144323 prot_P56761 [chloroplast] + 0.00342562 prot_P56779 [chloroplast] + 0.00150243 prot_P56781 [chloroplast] + 0.0025454 prot_P56782 [chloroplast] + 0.00239724 prot_P56790 [chloroplast] + 0.00163125 prot_P60129 [chloroplast] + 0.00139477 prot_P61839 [chloroplast] + 0.00161446 prot_P62095 [chloroplast] + 0.00152104 prot_P62100 [chloroplast] + 0.00138054 prot_P62109 [chloroplast] + 0.00172321 prot_P62113 [chloroplast] -> O2, oxygen [chloroplast] + 4 H+, proton [thylakoidLumen] + 2 Plastoquinol-9 [chloroplast]
   Genes: ATTanz_1_CG10040 and ATTanz_1_CG10500 and ATTanz_1_CG10730 and ATTanz_1_CG11570 and ATTanz_1_1G15490 and ATTanz_1_1G42390 and ATTanz_1_1G59910 and ATTanz_1_1G70640 and ATTanz_1_2G14190 and ATTanz_1_2G29960 and ATTanz_1_3G30260 and ATTanz_1_4G14150 and ATTanz_1_5G66040 and AtCg00070 and AtCg00080 and AtCg00220 and AtCg00270 and AtCg00300 and AtCg00550 and AtCg00560 and AtCg00570 and AtCg00580 and AtCg00690 and AtCg00700

1320. photosystem II (PSII_h_EXP_2126), EC 1.10.3.9
   2 H2O, water [chloroplast] + 4 H+, proton [chloroplast] + 4 Photon [chloroplast] + 2 Plastoquinone-9 [chloroplast] + 0.00847227 prot_G00024 [chloroplast] + 0.00585607 prot_G00137 [chloroplast] + 0.00852701 prot_G00232 [chloroplast] + 0.0043989 prot_G00284 [chloroplast] + 0.00411388 prot_G00503 [chloroplast] + 0.00354605 prot_G00579 [chloroplast] + 0.00334461 prot_G00816 [chloroplast] + 0.00747528 prot_G01199 [chloroplast] + 0.0106338 prot_G01365 [chloroplast] + 0.0033811 prot_G01568 [chloroplast] + 0.0106965 prot_G01588 [chloroplast] + 0.0170967 prot_G01601 [chloroplast] + 0.0266649 prot_G01619 [chloroplast] + 0.0144323 prot_P56761 [chloroplast] + 0.00342562 prot_P56779 [chloroplast] + 0.00150243 prot_P56781 [chloroplast] + 0.0025454 prot_P56782 [chloroplast] + 0.00239724 prot_P56790 [chloroplast] + 0.00163125 prot_P60129 [chloroplast] + 0.00139477 prot_P61839 [chloroplast] + 0.00161446 prot_P62095 [chloroplast] + 0.00152104 prot_P62100 [chloroplast] + 0.00138054 prot_P62109 [chloroplast] + 0.00172321 prot_P62113 [chloroplast] -> O2, oxygen [chloroplast] + 4 H+, proton [thylakoidLumen] + 2 Plastoquinol-9 [chloroplast]
   Genes: ATTanz_1_CG10360 and ATTanz_1_CG10500 and ATTanz_1_CG10940 and ATTanz_1_CG11030 and ATTanz_1_1G15490 and ATTanz_1_1G42390 and ATTanz_1_1G59910 and ATTanz_1_1G70640 and ATTanz_1_2G14190 and ATTanz_1_2G29960 and ATTanz_1_3G30260 and ATTanz_1_4G14150 and ATTanz_1_5G66040 and AtCg00070 and AtCg00080 and AtCg00220 and AtCg00270 and AtCg00300 and AtCg00550 and AtCg00560 and AtCg00570 and AtCg00580 and AtCg00690 and AtCg00700

1321. photosystem II (PSII_h_EXP_2127), EC 1.10.3.9
   2 H2O, water [chloroplast] + 4 H+, proton [chloroplast] + 4 Photon [chloroplast] + 2 Plastoquinone-9 [chloroplast] + 0.00847227 prot_G00024 [chloroplast] + 0.00585607 prot_G00137 [chloroplast] + 0.00852701 prot_G00232 [chloroplast] + 0.0043989 prot_G00284 [chloroplast] + 0.00411388 prot_G00503 [chloroplast] + 0.00354605 prot_G00579 [chloroplast] + 0.00334461 prot_G00816 [chloroplast] + 0.00747528 prot_G01199 [chloroplast] + 0.0106338 prot_G01365 [chloroplast] + 0.0106965 prot_G01588 [chloroplast] + 0.0266649 prot_G01619 [chloroplast] + 0.0033811 prot_G01636 [chloroplast] + 0.0170967 prot_G01639 [chloroplast] + 0.0144323 prot_P56761 [chloroplast] + 0.00342562 prot_P56779 [chloroplast] + 0.00150243 prot_P56781 [chloroplast] + 0.0025454 prot_P56782 [chloroplast] + 0.00239724 prot_P56790 [chloroplast] + 0.00163125 prot_P60129 [chloroplast] + 0.00139477 prot_P61839 [chloroplast] + 0.00161446 prot_P62095 [chloroplast] + 0.00152104 prot_P62100 [chloroplast] + 0.00138054 prot_P62109 [chloroplast] + 0.00172321 prot_P62113 [chloroplast] -> O2, oxygen [chloroplast] + 4 H+, proton [thylakoidLumen] + 2 Plastoquinol-9 [chloroplast]
   Genes: ATTanz_1_CG10360 and ATTanz_1_CG10500 and ATTanz_1_CG10930 and ATTanz_1_CG11040 and ATTanz_1_1G15490 and ATTanz_1_1G42390 and ATTanz_1_1G59910 and ATTanz_1_1G70640 and ATTanz_1_2G14190 and ATTanz_1_2G29960 and ATTanz_1_3G30260 and ATTanz_1_4G14150 and ATTanz_1_5G66040 and AtCg00070 and AtCg00080 and AtCg00220 and AtCg00270 and AtCg00300 and AtCg00550 and AtCg00560 and AtCg00570 and AtCg00580 and AtCg00690 and AtCg00700